One subsystem of Path2Models BMID000000141860, a genome-scale metabolic model of Acidovorax avenae (strain ATCC 19860 / DSM 7227 / JCM 20985 / NCPPB 1011): 17 reactions and 15 genes.
The model assigns no subsystems; reactions are grouped by the KEGG pathway of their KEGG reaction, so a group may be only a fragment of its pathway. Arrows are two-way because the pipeline did not curate directions.

reaction | equation | compartment | EC | gene rule | PMID
Maleate cis-trans-isomerase | fumarate(2-) <-> maleate(2-) | intracellular | 5.2.1.1 | ACAV_RS16550 [Acav_3338] or ACAV_RS18955 [Acav_3825] | -
L-aspartate:oxygen oxidoreductase | H(+) + hydrogen peroxide + Iminoaspartate <-> dioxygen + L-aspartate(1-) | intracellular | 1.4.3.16 | nadB [Acav_3748] | -
L-aspartate:NADP+ oxidoreductase (deaminating) | H(+) + H(+) + Iminoaspartate + NADPH <-> L-aspartate(1-) + NADP(+) | intracellular | 1.4.1.21 | nadB [Acav_3748] | -
L-aspartate:NAD+ oxidoreductase (deaminating) | H(+) + H(+) + NADH(2-) + Iminoaspartate <-> L-aspartate(1-) + NAD(+) | intracellular | 1.4.1.21 | nadB [Acav_3748] | -
6-hydroxynicotinate,NADH:oxygen oxidoreductase (3-hydroxylating, decarboxylating) | 2 H(+) + NADH(2-) + dioxygen + 6-hydroxynicotinate <-> CO(2) + H2O + NAD(+) + pyridine-2,5-diol | intracellular | 1.14.13.114 | ACAV_RS18950 [Acav_3824] | -
Nicotinate-nucleotide:pyrophosphate phosphoribosyltransferase (carboxylating) | 2 H(+) + 5-phosphoribosyl diphosphate + quinolinate(2-) <-> diphosphate(3-) + CO(2) + nicotinate beta-D-ribonucleotide | intracellular | 2.4.2.19 | nadC [Acav_3759] | -
Nicotinate D-ribonucleotide phosphohydrolase | nicotinate beta-D-ribonucleotide + H2O <-> beta-D-ribosylnicotinate + phosphate | intracellular | 3.1.3.5 | surE [Acav_1453] or ACAV_RS19240 [Acav_3881] or ACAV_RS19440 [Acav_3920] | -
ATP:nicotinamide-nucleotide adenylyltransferase | H(+) + nicotinate beta-D-ribonucleotide + ATP <-> diphosphate(3-) + deamido-NAD(2-) | intracellular | 2.7.7.1, 2.7.7.18 | ACAV_RS04625 [Acav_0947] | -
Deamido-NAD+:L-glutamine amido-ligase (AMP-forming) | H2O + ATP + deamido-NAD(2-) + L-glutamine zwitterion <-> H(+) + diphosphate(3-) + AMP + NAD(+) + L-glutamate | intracellular | 6.3.1.5, 6.3.5.1 | ACAV_RS04630 [Acav_0948] or ACAV_RS10680 [Acav_2162] | -
ATP:nicotinamide-nucleotide adenylyltransferase | H(+) + ATP + beta-nicotinamide D-ribonucleotide <-> diphosphate(3-) + NAD(+) | intracellular | 2.7.7.1, 2.7.7.18 | ACAV_RS04625 [Acav_0947] | -
ATP:NAD+ 2'-phosphotransferase | H(+) + NADP(+) + ADP <-> ATP + NAD(+) | intracellular | 2.7.1.23 | ACAV_RS17405 [Acav_3516] | -
deamido-NAD+:ammonia ligase (AMP-forming) | H(+) + diphosphate(3-) + AMP + NAD(+) <-> NH4(+) + ATP + deamido-NAD(2-) | intracellular | 6.3.1.5, 6.3.5.1 | ACAV_RS04630 [Acav_0948] or ACAV_RS10680 [Acav_2162] | -
NADPH:NAD+ oxidoreductase | NADPH + NAD(+) <-> NADH(2-) + NADP(+) | intracellular | 1.6.1.1, 1.6.1.2 | ACAV_RS17405 [Acav_3516] | -
Nicotinate D-ribonucleotide:diphosphate phosphoribosyltransferase | H(+) + nicotinate + 5-phosphoribosyl diphosphate <-> diphosphate(3-) + nicotinate beta-D-ribonucleotide | intracellular | 2.4.2.11 | pncB [Acav_0949] or pncB [Acav_1949] | -
glycerone phosphate:iminosuccinate alkyltransferase (cyclizing) | Iminoaspartate + glycerone phosphate <-> 2 H2O + quinolinate(2-) + phosphate | intracellular | 2.5.1.72 | nadA [Acav_3758] | -
Nicotinamide ribonucleotide phosphohydrolase | H2O + beta-nicotinamide D-ribonucleotide <-> beta-nicotinamide D-riboside + phosphate | intracellular | 3.1.3.5 | surE [Acav_1453] or ACAV_RS19240 [Acav_3881] or ACAV_RS19440 [Acav_3920] | -
N-formylmaleamic acid amidohydrolase | H2O + N-formylmaleamate <-> H(+) + formate + maleamate | intracellular | 3.5.1.106 | ACAV_RS18960 [Acav_3826] | -

Genes: ACAV_RS16550, ACAV_RS18955, nadB, nadA, nadC, ACAV_RS18950, surE, ACAV_RS19240, ACAV_RS19440, ACAV_RS04625, ACAV_RS04630, ACAV_RS10680, pncB, ACAV_RS17405, ACAV_RS18960

Subsystem: Nicotinate and nicotinamide metabolism